SRR9275233.asm1 (Gibbons-Lab/2021_microbiome_course_data): Lipids
Organism: an organism or community that the file does not name
6 reactions and 8 genes.
The model file names no subsystems; reactions are grouped by the subsystem or pathway that their identifiers have in BiGG, VMH, KEGG or MetaCyc, so a group may be only a fragment of its pathway.

reaction | equation | compartment | EC | gene rule | PMID
ACOAD4_1: Acyl CoA dehydrogenase  decanoyl CoA | Decanoyl CoA + NAD+ <=> Trans-Dec-2-enoyl-CoA + H+ + NADH | cytosol | 1.3.99.3 | k141_174_46 | -
ACOAD5_1: Acyl CoA dehydrogenase  dodecanoyl CoA | Dodecanoyl CoA n C120CoA + NAD+ <=> H+ + NADH + Trans Dodec 2 enoyl CoA | cytosol | - | k141_174_46 | -
ECOAH5_1: 3 hydroxyacyl CoA dehydratase  3 hydroxydodecanoyl CoA | (S)-3-Hydroxydodecanoyl-CoA <=> H2O + Trans Dodec 2 enoyl CoA | cytosol | 4.2.1.17, 4.2.1.74 | k141_73_25 | -
ACOAD7: Acyl-CoA dehydrogenase (hexadecanoyl-CoA) | NAD+ + Palmitoyl-CoA (n-C16:0CoA) <=> H+ + Trans-Hexadec-2-enoyl-CoA + NADH | cytosol | - | k141_174_46 | -
ECOAH1_1: 3 hydroxyacyl CoA dehydratase  3 hydroxybutanoyl CoA | S 3 Hydroxybutyryl CoA <=> Crotonoyl-CoA + H2O | cytosol | 4.2.1.150, 4.2.1.17, 4.2.1.55 | k141_73_25 | -
KAS2: B-ketoacyl synthetase (n-C14:0) | Acetyl-CoA + 17 H+ + 6 Malonyl CoA + 12 NADPH => 6 CO2 + 7 CoA + 5 H2O + 12 NADP+ + Tetradecanoate (n-C14:0) | cytosol | 2.3.1.41 | (k141_146_25 and k141_183_6 and k141_22_2 and k141_49_134) or (k141_146_25 and k141_22_2 and k141_43_4 and k141_45_18 and k141_49_134) | -